Membrane Lipid Metabolism in Escherichia coli (genome 562.50637)
Subsystem of BiGGr 562_50637, a genome-scale metabolic model of Escherichia coli (genome 562.50637). It holds 43 reactions and 16 genes.
The model file names no subsystems; reactions are grouped by the subsystem or pathway that their identifiers have in BiGG, VMH, KEGG or MetaCyc, so a group may be only a fragment of its pathway.

1. Acyl-CoA dehydrogenase (octadecanoyl-CoA) (__Ecoli_panGEMs__ACOAD8f)
   FAD + stearoyl-CoA(4-) ⇌ FADH2(2-) + trans-2-octadecenoyl-CoA(4-)  (cytosol)
   Genes: BPFPEAIK_02207

2. Acyl-CoA dehydrogenase (hexadecanoyl-CoA) (__Ecoli_panGEMs__ACOAD7f)
   FAD + palmitoyl-CoA(4-) ⇌ FADH2(2-) + (E)-hexadec-2-enoyl-CoA(4-)  (cytosol)
   Genes: BPFPEAIK_02207

3. Acyl-CoA dehydrogenase (dodecanoyl-CoA) (__Ecoli_panGEMs__ACOAD5f)
   FAD + lauroyl-CoA(4-) ⇌ trans-dodec-2-enoyl-CoA(4-) + FADH2(2-)  (cytosol)
   Genes: BPFPEAIK_02207

4. 3-hydroxyacyl-CoA dehydratase (3-hydroxydodecanoyl-CoA) (ECOAH5), EC 4.2.1.17, 4.2.1.74
   (S)-3-hydroxylauroyl-CoA(4-) ⇌ trans-dodec-2-enoyl-CoA(4-) + H2O  (cytosol)
   Genes: BPFPEAIK_05316 or BPFPEAIK_01021

5. Acyl-CoA dehydrogenase (octanoyl-CoA) (__Ecoli_panGEMs__ACOAD3f)
   FAD + octanoyl-CoA(4-) ⇌ FADH2(2-) + trans-oct-2-enoyl-CoA(4-)  (cytosol)
   Genes: BPFPEAIK_02207

6. Acyl-CoA dehydrogenase (hexanoyl-CoA) (__Ecoli_panGEMs__ACOAD2f)
   FAD + hexanoyl-CoA(4-) ⇌ FADH2(2-) + trans-hex-2-enoyl-CoA(4-)  (cytosol)
   Genes: BPFPEAIK_02207

7. Acyl-CoA dehydrogenase (decanoyl-CoA) (__Ecoli_panGEMs__ACOAD4f)
   FAD + decanoyl-CoA(4-) ⇌ trans-dec-2-enoyl-CoA(4-) + FADH2(2-)  (cytosol)
   Genes: BPFPEAIK_02207

8. 3-hydroxyacyl-CoA dehydratase (3-hydroxydecanoyl-CoA) (ECOAH4), EC 4.2.1.17, 4.2.1.74
   (S)-3-hydroxydecanoyl-CoA(4-) ⇌ trans-dec-2-enoyl-CoA(4-) + H2O  (cytosol)
   Genes: BPFPEAIK_05316 or BPFPEAIK_01021

9. Acyl-CoA dehydrogenase (tetradecanoyl-CoA) (__Ecoli_panGEMs__ACOAD6f)
   FAD + myristoyl-CoA(4-) ⇌ FADH2(2-) + trans-tetradec-2-enoyl-CoA(4-)  (cytosol)
   Genes: BPFPEAIK_02207

10. Acyl-CoA dehydrogenase (butanoyl-CoA) (__Ecoli_panGEMs__ACOAD1fr)
   crotonoyl-CoA(4-) + FADH2(2-) → FAD + butyryl-CoA(4-)  (cytosol)
   Genes: BPFPEAIK_04378

11. acetyl-CoA C-acyltransferase (butanoyl-CoA) (r) (ACACT2r), EC 2.3.1.16, 2.3.1.9
   acetyl-CoA(4-) + butyryl-CoA(4-) ⇌ 3-oxohexanoyl-CoA(4-) + coenzyme A(4-)  (cytosol)
   Genes: BPFPEAIK_05318 or BPFPEAIK_01019

12. 3-hydroxyacyl-CoA dehydrogenase (3-oxohexanoyl-CoA) (HACD2i), EC 1.1.1.211, 1.1.1.35
   3-oxohexanoyl-CoA(4-) + hydron + NADH(2-) ⇌ (S)-3-hydroxyhexanoyl-CoA(4-) + NAD(1-)  (cytosol)
   Genes: BPFPEAIK_01021 or BPFPEAIK_05316

13. 3-hydroxyacyl-CoA dehydratase (3-hydroxyhexanoyl-CoA) (ECOAH2), EC 4.2.1.17, 4.2.1.74
   (S)-3-hydroxyhexanoyl-CoA(4-) ⇌ H2O + trans-hex-2-enoyl-CoA(4-)  (cytosol)
   Genes: BPFPEAIK_05316 or BPFPEAIK_01021

14. 3-hydroxyacyl-CoA dehydrogenase (3-oxotetradecanoyl-CoA) (HACD6i), EC 1.1.1.211, 1.1.1.35
   3-oxotetradecanoyl-CoA(4-) + hydron + NADH(2-) ⇌ (S)-3-hydroxytetradecanoyl-CoA(4-) + NAD(1-)  (cytosol)
   Genes: BPFPEAIK_01021 or BPFPEAIK_05316

15. 3-hydroxyacyl-CoA dehydratase (3-hydroxytetradecanoyl-CoA) (ECOAH6), EC 4.2.1.17, 4.2.1.74
   (S)-3-hydroxytetradecanoyl-CoA(4-) ⇌ H2O + trans-tetradec-2-enoyl-CoA(4-)  (cytosol)
   Genes: BPFPEAIK_05316 or BPFPEAIK_01021

16. 3-cis-2-trans-enoyl-CoA isomerase (CTECOAI6), EC 5.3.3.8
   (9Z)-myristoleoyl-CoA(4-) ⇌ trans-tetradec-2-enoyl-CoA(4-)  (cytosol)
   Genes: BPFPEAIK_01021

17. 3-hydroxyacyl-CoA dehydrogenase (3-oxodecanoyl-CoA) (HACD4), EC 1.1.1.211, 1.1.1.35
   3-oxodecanoyl-CoA(4-) + hydron + NADH(2-) ⇌ (S)-3-hydroxydecanoyl-CoA(4-) + NAD(1-)  (cytosol)
   Genes: BPFPEAIK_01021 or BPFPEAIK_05316

18. 3-hydroxyacyl-CoA dehydrogenase (3-oxododecanoyl-CoA) (HACD5), EC 1.1.1.211, 1.1.1.35
   3-oxolauroyl-CoA(4-) + hydron + NADH(2-) ⇌ (S)-3-hydroxylauroyl-CoA(4-) + NAD(1-)  (cytosol)
   Genes: BPFPEAIK_01021 or BPFPEAIK_05316

19. 3-hydroxyacyl-CoA dehydrogenase (3-oxohexadecanoyl-CoA) (HACD7), EC 1.1.1.211, 1.1.1.35
   3-oxopalmitoyl-CoA(4-) + hydron + NADH(2-) ⇌ (S)-3-hydroxypalmitoyl-CoA(4-) + NAD(1-)  (cytosol)
   Genes: BPFPEAIK_05316 or BPFPEAIK_01021

20. 3-hydroxyacyl-CoA dehydratase (3-hydroxyhexadecanoyl-CoA) (ECOAH7), EC 4.2.1.17, 4.2.1.74
   (S)-3-hydroxypalmitoyl-CoA(4-) ⇌ H2O + (E)-hexadec-2-enoyl-CoA(4-)  (cytosol)
   Genes: BPFPEAIK_05316 or BPFPEAIK_01021

21. 3-cis-2-trans-enoyl-CoA isomerase (CTECOAI7), EC 5.3.3.8
   palmitoleoyl-CoA(4-) ⇌ (E)-hexadec-2-enoyl-CoA(4-)  (cytosol)
   Genes: BPFPEAIK_01021

22. 3-hydroxyacyl-CoA dehydrogenase (acetoacetyl-CoA) (HACD1i), EC 1.1.1.35
   acetoacetyl-CoA(4-) + hydron + NADH(2-) ⇌ (S)-3-hydroxybutanoyl-CoA(4-) + NAD(1-)  (cytosol)
   Genes: BPFPEAIK_01021 or BPFPEAIK_05316

23. 3-hydroxyacyl-CoA dehydratase (3-hydroxybutanoyl-CoA) (ECOAH1), EC 4.2.1.150, 4.2.1.17, 4.2.1.55
   (S)-3-hydroxybutanoyl-CoA(4-) ⇌ crotonoyl-CoA(4-) + H2O  (cytosol)
   Genes: BPFPEAIK_05316 or BPFPEAIK_01021

24. 3-hydroxyacyl-CoA dehydrogenase (3-oxooctanoyl-CoA) (HACD3), EC 1.1.1.211, 1.1.1.35
   3-oxooctanoyl-CoA(4-) + hydron + NADH(2-) ⇌ (S)-3-hydroxyoctanoyl-CoA(4-) + NAD(1-)  (cytosol)
   Genes: BPFPEAIK_01021 or BPFPEAIK_05316

25. 3-hydroxyacyl-CoA dehydratase (3-hydroxyoctanoyl-CoA) (ECOAH3), EC 4.2.1.17, 4.2.1.74
   (S)-3-hydroxyoctanoyl-CoA(4-) ⇌ H2O + trans-oct-2-enoyl-CoA(4-)  (cytosol)
   Genes: BPFPEAIK_05316 or BPFPEAIK_01021

26. 3-hydroxyacyl-CoA dehydrogenase (3-oxooctadecanoyl-CoA), peroxisomal (HACD8), EC 1.1.1.35
   3-oxooctadecanoyl-CoA(4-) + hydron + NADH(2-) ⇌ (3S)-3-hydroxyoctadecanoyl-CoA(4-) + NAD(1-)  (cytosol)
   Genes: BPFPEAIK_01021 or BPFPEAIK_05316

27. 3-hydroxyacyl-CoA dehydratase (3-hydroxyoctadecanoyl-CoA) (ECOAH8), EC 4.2.1.134, 4.2.1.17
   (3S)-3-hydroxyoctadecanoyl-CoA(4-) ⇌ H2O + trans-2-octadecenoyl-CoA(4-)  (cytosol)
   Genes: BPFPEAIK_05316 or BPFPEAIK_01021

28. 3-cis-2-trans-enoyl-CoA isomerase (CTECOAI8), EC 5.3.3.8
   oleoyl-CoA(4-) ⇌ trans-2-octadecenoyl-CoA(4-)  (cytosol)
   Genes: BPFPEAIK_01021

29. Malonyl-CoA-ACP transacylase (__Ecoli_panGEMs__MCOATA)
   Acyl carrier protein + malonyl-CoA(5-) ⇌ Malonyl-[acyl-carrier protein] + coenzyme A(4-)  (cytosol)
   Genes: BPFPEAIK_03490 and BPFPEAIK_03488

30. Beta-ketoacyl-ACP synthase (__Ecoli_panGEMs__KAS14)
   Acetyl-ACP + Malonyl-[acyl-carrier protein] + hydron → Acyl carrier protein + Acetoacetyl-ACP + CO2  (cytosol)
   Genes: BPFPEAIK_05287 or BPFPEAIK_03491

31. Acetyl-CoA ACP transacylase (__Ecoli_panGEMs__ACOATA)
   Acyl carrier protein + acetyl-CoA(4-) ⇌ Acetyl-ACP + coenzyme A(4-)  (cytosol)
   Genes: BPFPEAIK_03490 and BPFPEAIK_03486

32. acetyl-CoA C-acyltransferase (tetradecanoyl-CoA) (r) (ACACT12)
   acetyl-CoA(4-) + myristoyl-CoA(4-) ⇌ 3-oxopalmitoyl-CoA(4-) + coenzyme A(4-)  (cytosol)
   Genes: BPFPEAIK_05318 or BPFPEAIK_01019

33. acetyl-CoA C-acyltransferase (hexanoyl-CoA) (r) (ACACT3r), EC 2.3.1.9
   acetyl-CoA(4-) + hexanoyl-CoA(4-) ⇌ 3-oxooctanoyl-CoA(4-) + coenzyme A(4-)  (cytosol)
   Genes: BPFPEAIK_05318 or BPFPEAIK_01019

34. acetyl-CoA C-acyltransferase (octanoyl-CoA) (r) (ACACT4r), EC 2.3.1.16, 2.3.1.9
   acetyl-CoA(4-) + octanoyl-CoA(4-) ⇌ 3-oxodecanoyl-CoA(4-) + coenzyme A(4-)  (cytosol)
   Genes: BPFPEAIK_05318 or BPFPEAIK_01019

35. acetyl-CoA C-acyltransferase (decanoyl-CoA) (r) (ACACT5r), EC 2.3.1.9
   acetyl-CoA(4-) + decanoyl-CoA(4-) ⇌ 3-oxolauroyl-CoA(4-) + coenzyme A(4-)  (cytosol)
   Genes: BPFPEAIK_01019 or BPFPEAIK_05318

36. acetyl-CoA C-acyltransferase (dodecanoyl-CoA) (r) (ACACT9)
   acetyl-CoA(4-) + lauroyl-CoA(4-) ⇌ 3-oxotetradecanoyl-CoA(4-) + coenzyme A(4-)  (cytosol)
   Genes: BPFPEAIK_05318 or BPFPEAIK_01019

37. acetyl-CoA C-acetyltransferase (ACACT1r), EC 2.3.1.9
   2 acetyl-CoA(4-) ⇌ acetoacetyl-CoA(4-) + coenzyme A(4-)  (cytosol)
   Genes: BPFPEAIK_05318 or BPFPEAIK_01019

38. acetyl-CoA acyltransferase (hexadecanoyl-CoA), (r) (ACACT8r)
   3-oxooctadecanoyl-CoA(4-) + coenzyme A(4-) ⇌ acetyl-CoA(4-) + palmitoyl-CoA(4-)  (cytosol)
   Genes: BPFPEAIK_05318 or BPFPEAIK_01019

39. acetyl-CoA carboxylase (ACCOAC), EC 6.4.1.2
   acetyl-CoA(4-) + ATP(4-) + hydrogencarbonate → ADP(3-) + hydron + malonyl-CoA(5-) + phosphate  (cytosol)
   Genes: BPFPEAIK_05278 and BPFPEAIK_00146 and BPFPEAIK_00147 and BPFPEAIK_02133

40. Malonyl-ACP decarboxylase (__Ecoli_panGEMs__MACPD)
   Malonyl-[acyl-carrier protein] + hydron → Acetyl-ACP + CO2  (cytosol)
   Genes: BPFPEAIK_05287

41. Beta-ketoacyl-ACP synthase (2) (__Ecoli_panGEMs__KAS15)
   Malonyl-[acyl-carrier protein] + acetyl-CoA(4-) + hydron → Acetoacetyl-ACP + CO2 + coenzyme A(4-)  (cytosol)
   Genes: BPFPEAIK_03486

42. acetyl-CoA:oxalate CoA-transferase (ACOXT)
   acetyl-CoA(4-) + oxalate(2-) ⇌ acetate + oxalyl-CoA(5-)  (cytosol)
   Genes: BPFPEAIK_05349

43. Acyl-CoA dehydrogenase (butanoyl-CoA) (__Ecoli_panGEMs__ACOAD1fr:2)
   FAD + butyryl-CoA(4-) → crotonoyl-CoA(4-) + FADH2(2-)  (cytosol)
   Genes: BPFPEAIK_02207